blankName (saracardoso/Metabolic_Models): Formation and hydrolysis of cholesterol esters
Organism: Homo sapiens
173 reactions and 4 genes.

1. MAR03538, EC 3.1.1.13
   cholesterol-ester-laur + H2O => cholesterol + H+ + lauric acid  (lysosome)
   Genes: LIPA or CEL Closed in the default model.

2. MAR03539, EC 3.1.1.13
   cholesterol-ester-tridec + H2O => cholesterol + H+ + tridecylic acid  (lysosome)
   Genes: LIPA or CEL Closed in the default model.

3. MAR03540, EC 3.1.1.13
   cholesterol-ester-myrist + H2O => cholesterol + H+ + myristic acid  (lysosome)
   Genes: LIPA or CEL Closed in the default model.

4. MAR03541, EC 3.1.1.13
   cholesterol-ester-9-tetrade + H2O => (9E)-tetradecenoic acid + cholesterol + H+  (lysosome)
   Genes: LIPA or CEL Closed in the default model.

5. MAR03542, EC 3.1.1.13
   cholesterol-ester-7-tetrade + H2O => (7Z)-tetradecenoic acid + cholesterol + H+  (lysosome)
   Genes: LIPA or CEL Closed in the default model.

6. MAR03543, EC 3.1.1.13
   cholesterol-ester-5-tetra + H2O => cholesterol + H+ + physeteric acid  (lysosome)
   Genes: LIPA or CEL Closed in the default model.

7. MAR03544, EC 3.1.1.13
   cholesterol-ester-penta + H2O => cholesterol + H+ + pentadecylic acid  (lysosome)
   Genes: LIPA or CEL Closed in the default model.

8. MAR03545, EC 3.1.1.13
   cholesterol-ester-palm + H2O => cholesterol + H+ + palmitate  (lysosome)
   Genes: LIPA or CEL
   Evidence: PMID 11230747, 8112342 Closed in the default model.

9. MAR03546, EC 3.1.1.13
   cholesterol-ester-7-hexa + H2O => 7-palmitoleic acid + cholesterol + H+  (lysosome)
   Genes: LIPA or CEL Closed in the default model.

10. MAR03547, EC 3.1.1.13
   cholesterol-ester-palmn + H2O => cholesterol + H+ + palmitolate  (lysosome)
   Genes: LIPA or CEL Closed in the default model.

11. MAR03548, EC 3.1.1.13
   cholesterol-ester-hepta + H2O => cholesterol + H+ + margaric acid  (lysosome)
   Genes: LIPA or CEL Closed in the default model.

12. MAR03549, EC 3.1.1.13
   cholesterol-ester-10-hepta + H2O => (10Z)-heptadecenoic acid + cholesterol + H+  (lysosome)
   Genes: LIPA or CEL Closed in the default model.

13. MAR03550, EC 3.1.1.13
   cholesterol-ester-9-heptade + H2O => 9-heptadecylenic acid + cholesterol + H+  (lysosome)
   Genes: LIPA or CEL Closed in the default model.

14. MAR03551, EC 3.1.1.13
   cholesterol-ester-stea + H2O => cholesterol + H+ + stearate  (lysosome)
   Genes: LIPA or CEL
   Evidence: PMID 11230747, 8112342 Closed in the default model.

15. MAR03552, EC 3.1.1.13
   cholesterol-ester-ol + H2O => cholesterol + H+ + oleate  (lysosome)
   Genes: LIPA or CEL
   Evidence: PMID 11230747, 8112342 Closed in the default model.

16. MAR03553, EC 3.1.1.13
   cholesterol-ester-13-octade + H2O => (13Z)-octadecenoic acid + cholesterol + H+  (lysosome)
   Genes: LIPA or CEL Closed in the default model.

17. MAR03554, EC 3.1.1.13
   cholesterol-ester-cis-vac + H2O => cholesterol + cis-vaccenic acid + H+  (lysosome)
   Genes: LIPA or CEL Closed in the default model.

18. MAR03555, EC 3.1.1.13
   cholesterol-ester-9-octa + H2O => cholesterol + elaidate + H+  (lysosome)
   Genes: LIPA or CEL Closed in the default model.

19. MAR03556, EC 3.1.1.13
   cholesterol-ester-7-octade + H2O => (7Z)-octadecenoic acid + cholesterol + H+  (lysosome)
   Genes: LIPA or CEL Closed in the default model.

20. MAR03557, EC 3.1.1.13
   cholesterol-ester-6,9-octa + H2O => (6Z,9Z)-octadecadienoic acid + cholesterol + H+  (lysosome)
   Genes: LIPA or CEL Closed in the default model.

21. MAR03558, EC 3.1.1.13
   cholesterol-ester-nanode + H2O => cholesterol + H+ + nonadecylic acid  (lysosome)
   Genes: LIPA or CEL Closed in the default model.

22. MAR03559, EC 3.1.1.13
   cholesterol-ester-eico + H2O => cholesterol + eicosanoate + H+  (lysosome)
   Genes: LIPA or CEL Closed in the default model.

23. MAR03560, EC 3.1.1.13
   cholesterol-ester-13-eicose + H2O => (13Z)-eicosenoic acid + cholesterol + H+  (lysosome)
   Genes: LIPA or CEL Closed in the default model.

24. MAR03561, EC 3.1.1.13
   cholesterol-ester-11-eico + H2O => cholesterol + cis-gondoic acid + H+  (lysosome)
   Genes: LIPA or CEL Closed in the default model.

25. MAR03562, EC 3.1.1.13
   cholesterol-ester-9-eicose + H2O => 9-eicosenoic acid + cholesterol + H+  (lysosome)
   Genes: LIPA or CEL Closed in the default model.

26. MAR03563, EC 3.1.1.13
   cholesterol-ester-8,11-eico + H2O => 8,11-eicosadienoic acid + cholesterol + H+  (lysosome)
   Genes: LIPA or CEL Closed in the default model.

27. MAR03564, EC 3.1.1.13
   cholesterol-ester-5,8,11-eico + H2O => cholesterol + H+ + mead acid  (lysosome)
   Genes: LIPA or CEL Closed in the default model.

28. MAR03565, EC 3.1.1.13
   cholesterol-ester-heneico + H2O => cholesterol + H+ + henicosanoic acid  (lysosome)
   Genes: LIPA or CEL Closed in the default model.

29. MAR03566, EC 3.1.1.13
   cholesterol-ester-docosa + H2O => behenic acid + cholesterol + H+  (lysosome)
   Genes: LIPA or CEL Closed in the default model.

30. MAR03567, EC 3.1.1.13
   cholesterol-ester-13-docose + H2O => cholesterol + cis-erucic acid + H+  (lysosome)
   Genes: LIPA or CEL Closed in the default model.

31. MAR03568, EC 3.1.1.13
   cholesterol-ester-11-docose + H2O => cholesterol + cis-cetoleic acid + H+  (lysosome)
   Genes: LIPA or CEL Closed in the default model.

32. MAR03569, EC 3.1.1.13
   cholesterol-ester-trico + H2O => cholesterol + H+ + tricosanoic acid  (lysosome)
   Genes: LIPA or CEL Closed in the default model.

33. MAR03570, EC 3.1.1.13
   cholesterol-ester-tetraco + H2O => cholesterol + H+ + lignocerate  (lysosome)
   Genes: LIPA or CEL Closed in the default model.

34. MAR03571, EC 3.1.1.13
   cholesterol-ester-15-tetra + H2O => cholesterol + H+ + nervonic acid  (lysosome)
   Genes: LIPA or CEL Closed in the default model.

35. MAR03572, EC 3.1.1.13
   cholesterol-ester-hexacosa + H2O => cerotic acid + cholesterol + H+  (lysosome)
   Genes: LIPA or CEL Closed in the default model.

36. MAR03573, EC 3.1.1.13
   cholesterol-ester-hexecose + H2O => cholesterol + H+ + ximenic acid  (lysosome)
   Genes: LIPA or CEL Closed in the default model.

37. MAR03574, EC 3.1.1.13
   cholesterol-ester-linolen + H2O => cholesterol + H+ + linolenate  (lysosome)
   Genes: LIPA or CEL Closed in the default model.

38. MAR03575, EC 3.1.1.13
   cholesterol-ester-6,9,12,15-octa + H2O => cholesterol + H+ + stearidonic acid  (lysosome)
   Genes: LIPA or CEL Closed in the default model.

39. MAR03576, EC 3.1.1.13
   cholesterol-ester-8,11,14,17-eico + H2O => cholesterol + H+ + omega-3-arachidonic acid  (lysosome)
   Genes: LIPA or CEL Closed in the default model.

40. MAR03577, EC 3.1.1.13
   cholesterol-ester-5,8,11,14,17-eico + H2O => cholesterol + EPA + H+  (lysosome)
   Genes: LIPA or CEL Closed in the default model.

41. MAR03578, EC 3.1.1.13
   cholesterol-ester-7,10,13,16,19-docosa + H2O => cholesterol + DPA + H+  (lysosome)
   Genes: LIPA or CEL Closed in the default model.

42. MAR03579, EC 3.1.1.13
   cholesterol-ester-9,12,15,18,21-tetra + H2O => (9Z,12Z,15Z,18Z,21Z)-TPA + cholesterol + H+  (lysosome)
   Genes: LIPA or CEL Closed in the default model.

43. MAR03580, EC 3.1.1.13
   cholesterol-ester-6,9,12,15,18,21-tetra + H2O => (6Z,9Z,12Z,15Z,18Z,21Z)-THA + cholesterol + H+  (lysosome)
   Genes: LIPA or CEL Closed in the default model.

44. MAR03581, EC 3.1.1.13
   cholesterol-ester-4,7,10,13,16,19-doco + H2O => cholesterol + DHA + H+  (lysosome)
   Genes: LIPA or CEL Closed in the default model.

45. MAR03582, EC 3.1.1.13
   cholesterol-ester-11,14,17-eico + H2O => (11Z,14Z,17Z)-eicosatrienoic acid + cholesterol + H+  (lysosome)
   Genes: LIPA or CEL Closed in the default model.

46. MAR03583, EC 3.1.1.13
   cholesterol-ester-13,16,19-doco + H2O => 13,16,19-docosatrienoic acid + cholesterol + H+  (lysosome)
   Genes: LIPA or CEL Closed in the default model.

47. MAR03584, EC 3.1.1.13
   cholesterol-ester-10,13,16,19-docosa + H2O => 10,13,16,19-docosatetraenoic acid + cholesterol + H+  (lysosome)
   Genes: LIPA or CEL Closed in the default model.

48. MAR03585, EC 3.1.1.13
   cholesterol-ester-12,15,18,21-tetracosa + H2O => 12,15,18,21-tetracosatetraenoic acid + cholesterol + H+  (lysosome)
   Genes: LIPA or CEL Closed in the default model.

49. MAR03586, EC 3.1.1.13
   cholesterol-ester-lin + H2O => cholesterol + H+ + linoleate  (lysosome)
   Genes: LIPA or CEL
   Evidence: PMID 11230747, 8112342 Closed in the default model.

50. MAR03587, EC 3.1.1.13
   cholesterol-ester-gamma-lin + H2O => cholesterol + gamma-linolenate + H+  (lysosome)
   Genes: LIPA or CEL Closed in the default model.

51. MAR03588, EC 3.1.1.13
   cholesterol-ester-dihomo-gamma + H2O => cholesterol + dihomo-gamma-linolenate + H+  (lysosome)
   Genes: LIPA or CEL Closed in the default model.

52. MAR03589, EC 3.1.1.13
   cholesterol-ester-arach + H2O => arachidonate + cholesterol + H+  (lysosome)
   Genes: LIPA or CEL
   Evidence: PMID 11230747, 8112342 Closed in the default model.

53. MAR03590, EC 3.1.1.13
   cholesterol-ester-7,10,13,16-docosa + H2O => adrenic acid + cholesterol + H+  (lysosome)
   Genes: LIPA or CEL Closed in the default model.

54. MAR03591, EC 3.1.1.13
   cholesterol-ester-9,12,15,18-tetraco + H2O => (9Z,12Z,15Z,18Z)-TTA + cholesterol + H+  (lysosome)
   Genes: LIPA or CEL Closed in the default model.

55. MAR03592, EC 3.1.1.13
   cholesterol-ester-6,9,12,15,18-tetraco + H2O => (6Z,9Z,12Z,15Z,18Z)-TPA + cholesterol + H+  (lysosome)
   Genes: LIPA or CEL Closed in the default model.

56. MAR03593, EC 3.1.1.13
   cholesterol-ester-4,7,10,13,16-docosa + H2O => (4Z,7Z,10Z,13Z,16Z)-DPA + cholesterol + H+  (lysosome)
   Genes: LIPA or CEL Closed in the default model.

57. MAR03594, EC 3.1.1.13
   cholesterol-ester-11,14-eicosa + H2O => (11Z,14Z)-eicosadienoic acid + cholesterol + H+  (lysosome)
   Genes: LIPA or CEL Closed in the default model.

58. MAR03595, EC 3.1.1.13
   cholesterol-ester-13,16-docosa + H2O => (13Z,16Z)-docosadienoic acid + cholesterol + H+  (lysosome)
   Genes: LIPA or CEL Closed in the default model.

59. MAR03596, EC 3.1.1.13
   cholesterol-ester-10,13,16-docosa + H2O => 10,13,16-docosatriynoic acid + cholesterol + H+  (lysosome)
   Genes: LIPA or CEL Closed in the default model.

60. MAR03625, EC 2.3.1.26
   cholesterol + lauroyl-CoA => cholesterol-ester-laur + CoA  (endoplasmic reticulum)
   Genes: SOAT1 or SOAT2 Closed in the default model.

61. MAR03684, EC 3.1.1.13
   cholesterol-ester-laur + H2O => cholesterol + H+ + lauric acid  (endoplasmic reticulum)
   Genes: LIPA or CEL Closed in the default model.

62. MAR03626, EC 2.3.1.26
   cholesterol + tridecanoyl-CoA => cholesterol-ester-tridec + CoA  (endoplasmic reticulum)
   Genes: SOAT1 or SOAT2 Closed in the default model.

63. MAR03685, EC 3.1.1.13
   cholesterol-ester-tridec + H2O => cholesterol + H+ + tridecylic acid  (endoplasmic reticulum)
   Genes: LIPA or CEL Closed in the default model.

64. MAR03627, EC 2.3.1.26
   cholesterol + myristoyl-CoA => cholesterol-ester-myrist + CoA  (endoplasmic reticulum)
   Genes: SOAT1 or SOAT2 Closed in the default model.

65. MAR03686, EC 3.1.1.13
   cholesterol-ester-myrist + H2O => cholesterol + H+ + myristic acid  (endoplasmic reticulum)
   Genes: LIPA or CEL Closed in the default model.

66. MAR03628, EC 2.3.1.26
   (9E)-tetradecenoyl-CoA + cholesterol => cholesterol-ester-9-tetrade + CoA  (endoplasmic reticulum)
   Genes: SOAT1 or SOAT2 Closed in the default model.

67. MAR03687, EC 3.1.1.13
   cholesterol-ester-9-tetrade + H2O => (9E)-tetradecenoic acid + cholesterol + H+  (endoplasmic reticulum)
   Genes: LIPA or CEL Closed in the default model.

68. MAR03629, EC 2.3.1.26
   (7Z)-tetradecenoyl-CoA + cholesterol => cholesterol-ester-7-tetrade + CoA  (endoplasmic reticulum)
   Genes: SOAT1 or SOAT2 Closed in the default model.

69. MAR03688, EC 3.1.1.13
   cholesterol-ester-7-tetrade + H2O => (7Z)-tetradecenoic acid + cholesterol + H+  (endoplasmic reticulum)
   Genes: LIPA or CEL Closed in the default model.

70. MAR03630, EC 2.3.1.26
   5-tetradecenoyl-CoA + cholesterol => cholesterol-ester-5-tetra + CoA  (endoplasmic reticulum)
   Genes: SOAT1 or SOAT2 Closed in the default model.

71. MAR03689, EC 3.1.1.13
   cholesterol-ester-5-tetra + H2O => cholesterol + H+ + physeteric acid  (endoplasmic reticulum)
   Genes: LIPA or CEL Closed in the default model.

72. MAR03631, EC 2.3.1.26
   cholesterol + pentadecanoyl-CoA => cholesterol-ester-penta + CoA  (endoplasmic reticulum)
   Genes: SOAT1 or SOAT2 Closed in the default model.

73. MAR03690, EC 3.1.1.13
   cholesterol-ester-penta + H2O => cholesterol + H+ + pentadecylic acid  (endoplasmic reticulum)
   Genes: LIPA or CEL Closed in the default model.

74. MAR03632, EC 2.3.1.26
   cholesterol + palmitoyl-CoA => cholesterol-ester-palm + CoA  (endoplasmic reticulum)
   Genes: SOAT1 or SOAT2
   Evidence: PMID 2760547, 7822296, 9242919 Closed in the default model.

75. MAR03691, EC 3.1.1.13
   cholesterol-ester-palm + H2O => cholesterol + H+ + palmitate  (endoplasmic reticulum)
   Genes: LIPA or CEL
   Evidence: PMID 11230747, 8112342 Closed in the default model.

76. MAR03633, EC 2.3.1.26
   7-hexadecenoyl-CoA + cholesterol => cholesterol-ester-7-hexa + CoA  (endoplasmic reticulum)
   Genes: SOAT1 or SOAT2 Closed in the default model.

77. MAR03692, EC 3.1.1.13
   cholesterol-ester-7-hexa + H2O => 7-palmitoleic acid + cholesterol + H+  (endoplasmic reticulum)
   Genes: LIPA or CEL Closed in the default model.

78. MAR03634, EC 2.3.1.26
   cholesterol + palmitoleoyl-CoA => cholesterol-ester-palmn + CoA  (endoplasmic reticulum)
   Genes: SOAT1 or SOAT2
   Evidence: PMID 2760547, 7822296, 9242919 Closed in the default model.

79. MAR03693, EC 3.1.1.13
   cholesterol-ester-palmn + H2O => cholesterol + H+ + palmitolate  (endoplasmic reticulum)
   Genes: LIPA or CEL
   Evidence: PMID 11230747, 8112342

80. MAR03635, EC 2.3.1.26
   cholesterol + heptadecanoyl-CoA => cholesterol-ester-hepta + CoA  (endoplasmic reticulum)
   Genes: SOAT1 or SOAT2 Closed in the default model.

81. MAR03694, EC 3.1.1.13
   cholesterol-ester-hepta + H2O => cholesterol + H+ + margaric acid  (endoplasmic reticulum)
   Genes: LIPA or CEL Closed in the default model.

82. MAR03636, EC 2.3.1.26
   (10Z)-heptadecenoyl-CoA + cholesterol => cholesterol-ester-10-hepta + CoA  (endoplasmic reticulum)
   Genes: SOAT1 or SOAT2 Closed in the default model.

83. MAR03695, EC 3.1.1.13
   cholesterol-ester-10-hepta + H2O => (10Z)-heptadecenoic acid + cholesterol + H+  (endoplasmic reticulum)
   Genes: LIPA or CEL Closed in the default model.

84. MAR03637, EC 2.3.1.26
   9-heptadecenoyl-CoA + cholesterol => cholesterol-ester-9-heptade + CoA  (endoplasmic reticulum)
   Genes: SOAT1 or SOAT2 Closed in the default model.

85. MAR03696, EC 3.1.1.13
   cholesterol-ester-9-heptade + H2O => 9-heptadecylenic acid + cholesterol + H+  (endoplasmic reticulum)
   Genes: LIPA or CEL Closed in the default model.

86. MAR03638, EC 2.3.1.26
   cholesterol + stearoyl-CoA => cholesterol-ester-stea + CoA  (endoplasmic reticulum)
   Genes: SOAT1 or SOAT2
   Evidence: PMID 2760547, 7822296, 9242919 Closed in the default model.

87. MAR03697, EC 3.1.1.13
   cholesterol-ester-stea + H2O => cholesterol + H+ + stearate  (endoplasmic reticulum)
   Genes: LIPA or CEL
   Evidence: PMID 11230747, 8112342 Closed in the default model.

88. MAR03639, EC 2.3.1.26
   (13Z)-octadecenoyl-CoA + cholesterol => cholesterol-ester-13-octade + CoA  (endoplasmic reticulum)
   Genes: SOAT1 or SOAT2 Closed in the default model.

89. MAR03698, EC 3.1.1.13
   cholesterol-ester-13-octade + H2O => (13Z)-octadecenoic acid + cholesterol + H+  (endoplasmic reticulum)
   Genes: LIPA or CEL Closed in the default model.

90. MAR03640, EC 2.3.1.26
   cholesterol + cis-vaccenoyl-CoA => cholesterol-ester-cis-vac + CoA  (endoplasmic reticulum)
   Genes: SOAT1 or SOAT2 Closed in the default model.

91. MAR03699, EC 3.1.1.13
   cholesterol-ester-cis-vac + H2O => cholesterol + cis-vaccenic acid + H+  (endoplasmic reticulum)
   Genes: LIPA or CEL Closed in the default model.

92. MAR03641, EC 2.3.1.26
   cholesterol + oleoyl-CoA => cholesterol-ester-ol + CoA  (endoplasmic reticulum)
   Genes: SOAT1 or SOAT2
   Evidence: PMID 2760547, 7822296, 9242919 Closed in the default model.

93. MAR03700, EC 3.1.1.13
   cholesterol-ester-ol + H2O => cholesterol + H+ + oleate  (endoplasmic reticulum)
   Genes: LIPA or CEL
   Evidence: PMID 11230747, 8112342 Closed in the default model.

94. MAR03642, EC 2.3.1.26
   (9E)-octadecenoyl-CoA + cholesterol => cholesterol-ester-9-octa + CoA  (endoplasmic reticulum)
   Genes: SOAT1 or SOAT2 Closed in the default model.

95. MAR03701, EC 3.1.1.13
   cholesterol-ester-9-octa + H2O => cholesterol + elaidate + H+  (endoplasmic reticulum)
   Genes: LIPA or CEL Closed in the default model.

96. MAR03643, EC 2.3.1.26
   (7Z)-octadecenoyl-CoA + cholesterol => cholesterol-ester-7-octade + CoA  (endoplasmic reticulum)
   Genes: SOAT1 or SOAT2 Closed in the default model.

97. MAR03644, EC 2.3.1.26
   (6Z,9Z)-octadecadienoyl-CoA + cholesterol => cholesterol-ester-6,9-octa + CoA  (endoplasmic reticulum)
   Genes: SOAT1 or SOAT2 Closed in the default model.

98. MAR03703, EC 3.1.1.13
   cholesterol-ester-6,9-octa + H2O => (6Z,9Z)-octadecadienoic acid + cholesterol + H+  (endoplasmic reticulum)
   Genes: LIPA or CEL Closed in the default model.

99. MAR03645, EC 2.3.1.26
   cholesterol + nonadecanoyl-CoA => cholesterol-ester-nanode + CoA  (endoplasmic reticulum)
   Genes: SOAT1 or SOAT2 Closed in the default model.

100. MAR03704, EC 3.1.1.13
   cholesterol-ester-nanode + H2O => cholesterol + H+ + nonadecylic acid  (endoplasmic reticulum)
   Genes: LIPA or CEL Closed in the default model.

101. MAR03646, EC 2.3.1.26
   cholesterol + eicosanoyl-CoA => cholesterol-ester-eico + CoA  (endoplasmic reticulum)
   Genes: SOAT1 or SOAT2 Closed in the default model.

102. MAR03705, EC 3.1.1.13
   cholesterol-ester-eico + H2O => cholesterol + eicosanoate + H+  (endoplasmic reticulum)
   Genes: LIPA or CEL Closed in the default model.

103. MAR03647, EC 2.3.1.26
   (13Z)-eicosenoyl-CoA + cholesterol => cholesterol-ester-13-eicose + CoA  (endoplasmic reticulum)
   Genes: SOAT1 or SOAT2 Closed in the default model.

104. MAR03706, EC 3.1.1.13
   cholesterol-ester-13-eicose + H2O => (13Z)-eicosenoic acid + cholesterol + H+  (endoplasmic reticulum)
   Genes: LIPA or CEL Closed in the default model.

105. MAR03648, EC 2.3.1.26
   (11Z)-eicosenoyl-CoA + cholesterol => cholesterol-ester-11-eico + CoA  (endoplasmic reticulum)
   Genes: SOAT1 or SOAT2 Closed in the default model.

106. MAR03707, EC 3.1.1.13
   cholesterol-ester-11-eico + H2O => cholesterol + cis-gondoic acid + H+  (endoplasmic reticulum)
   Genes: LIPA or CEL Closed in the default model.

107. MAR03649, EC 2.3.1.26
   9-eicosenoyl-CoA + cholesterol => cholesterol-ester-9-eicose + CoA  (endoplasmic reticulum)
   Genes: SOAT1 or SOAT2 Closed in the default model.

108. MAR03708, EC 3.1.1.13
   cholesterol-ester-9-eicose + H2O => 9-eicosenoic acid + cholesterol + H+  (endoplasmic reticulum)
   Genes: LIPA or CEL Closed in the default model.

109. MAR03650, EC 2.3.1.26
   (8Z,11Z)-eicosadienoyl-CoA + cholesterol => cholesterol-ester-8,11-eico + CoA  (endoplasmic reticulum)
   Genes: SOAT1 or SOAT2 Closed in the default model.

110. MAR03709, EC 3.1.1.13
   cholesterol-ester-8,11-eico + H2O => 8,11-eicosadienoic acid + cholesterol + H+  (endoplasmic reticulum)
   Genes: LIPA or CEL Closed in the default model.

111. MAR03651, EC 2.3.1.26
   (5Z,8Z,11Z)-eicosatrienoyl-CoA + cholesterol => cholesterol-ester-5,8,11-eico + CoA  (endoplasmic reticulum)
   Genes: SOAT1 or SOAT2 Closed in the default model.

112. MAR03710, EC 3.1.1.13
   cholesterol-ester-5,8,11-eico + H2O => cholesterol + H+ + mead acid  (endoplasmic reticulum)
   Genes: LIPA or CEL Closed in the default model.

113. MAR03652, EC 2.3.1.26
   cholesterol + heneicosanoyl-CoA => cholesterol-ester-heneico + CoA  (endoplasmic reticulum)
   Genes: SOAT1 or SOAT2 Closed in the default model.

114. MAR03711, EC 3.1.1.13
   cholesterol-ester-heneico + H2O => cholesterol + H+ + henicosanoic acid  (endoplasmic reticulum)
   Genes: LIPA or CEL Closed in the default model.

115. MAR03653, EC 2.3.1.26
   cholesterol + docosanoyl-CoA => cholesterol-ester-docosa + CoA  (endoplasmic reticulum)
   Genes: SOAT1 or SOAT2 Closed in the default model.

116. MAR03712, EC 3.1.1.13
   cholesterol-ester-docosa + H2O => behenic acid + cholesterol + H+  (endoplasmic reticulum)
   Genes: LIPA or CEL Closed in the default model.

117. MAR03654, EC 2.3.1.26
   (13Z)-docosenoyl-CoA + cholesterol => cholesterol-ester-13-docose + CoA  (endoplasmic reticulum)
   Genes: SOAT1 or SOAT2 Closed in the default model.

118. MAR03713, EC 3.1.1.13
   cholesterol-ester-13-docose + H2O => cholesterol + cis-erucic acid + H+  (endoplasmic reticulum)
   Genes: LIPA or CEL Closed in the default model.

119. MAR03655, EC 2.3.1.26
   (11Z)-docosenoyl-CoA + cholesterol => cholesterol-ester-11-docose + CoA  (endoplasmic reticulum)
   Genes: SOAT1 or SOAT2 Closed in the default model.

120. MAR03714, EC 3.1.1.13
   cholesterol-ester-11-docose + H2O => cholesterol + cis-cetoleic acid + H+  (endoplasmic reticulum)
   Genes: LIPA or CEL Closed in the default model.

121. MAR03656, EC 2.3.1.26
   cholesterol + tricosanoyl-CoA => cholesterol-ester-trico + CoA  (endoplasmic reticulum)
   Genes: SOAT1 or SOAT2 Closed in the default model.

122. MAR03715, EC 3.1.1.13
   cholesterol-ester-trico + H2O => cholesterol + H+ + tricosanoic acid  (endoplasmic reticulum)
   Genes: LIPA or CEL Closed in the default model.

123. MAR03657, EC 2.3.1.26
   cholesterol + tetracosanoyl-CoA => cholesterol-ester-tetraco + CoA  (endoplasmic reticulum)
   Genes: SOAT1 or SOAT2 Closed in the default model.

124. MAR03716, EC 3.1.1.13
   cholesterol-ester-tetraco + H2O => cholesterol + H+ + lignocerate  (endoplasmic reticulum)
   Genes: LIPA or CEL Closed in the default model.

125. MAR03658, EC 2.3.1.26
   (15Z)-tetracosenoyl-CoA + cholesterol => cholesterol-ester-15-tetra + CoA  (endoplasmic reticulum)
   Genes: SOAT1 or SOAT2 Closed in the default model.

126. MAR03717, EC 3.1.1.13
   cholesterol-ester-15-tetra + H2O => cholesterol + H+ + nervonic acid  (endoplasmic reticulum)
   Genes: LIPA or CEL Closed in the default model.

127. MAR03659, EC 2.3.1.26
   cholesterol + hexacosanoyl-CoA => cholesterol-ester-hexacosa + CoA  (endoplasmic reticulum)
   Genes: SOAT1 or SOAT2 Closed in the default model.

128. MAR03718, EC 3.1.1.13
   cholesterol-ester-hexacosa + H2O => cerotic acid + cholesterol + H+  (endoplasmic reticulum)
   Genes: LIPA or CEL Closed in the default model.

129. MAR03660, EC 2.3.1.26
   cholesterol + hexacosenoyl-CoA => cholesterol-ester-hexecose + CoA  (endoplasmic reticulum)
   Genes: SOAT1 or SOAT2 Closed in the default model.

130. MAR03719, EC 3.1.1.13
   cholesterol-ester-hexecose + H2O => cholesterol + H+ + ximenic acid  (endoplasmic reticulum)
   Genes: LIPA or CEL Closed in the default model.

131. MAR03661, EC 2.3.1.26
   cholesterol + linolenoyl-CoA => cholesterol-ester-linolen + CoA  (endoplasmic reticulum)
   Genes: SOAT1 or SOAT2
   Evidence: PMID 2760547, 7822296, 9242919 Closed in the default model.

132. MAR03720, EC 3.1.1.13
   cholesterol-ester-linolen + H2O => cholesterol + H+ + linolenate  (endoplasmic reticulum)
   Genes: LIPA or CEL
   Evidence: PMID 11230747, 8112342 Closed in the default model.

133. MAR03662, EC 2.3.1.26
   (6Z,9Z,12Z,15Z)-octadecatetraenoyl-CoA + cholesterol => cholesterol-ester-6,9,12,15-octa + CoA  (endoplasmic reticulum)
   Genes: SOAT1 or SOAT2 Closed in the default model.

134. MAR03721, EC 3.1.1.13
   cholesterol-ester-6,9,12,15-octa + H2O => cholesterol + H+ + stearidonic acid  (endoplasmic reticulum)
   Genes: LIPA or CEL Closed in the default model.

135. MAR03663, EC 2.3.1.26
   (8Z,11Z,14Z,17Z)-eicosatetraenoyl-CoA + cholesterol => cholesterol-ester-8,11,14,17-eico + CoA  (endoplasmic reticulum)
   Genes: SOAT1 or SOAT2 Closed in the default model.

136. MAR03722, EC 3.1.1.13
   cholesterol-ester-8,11,14,17-eico + H2O => cholesterol + H+ + omega-3-arachidonic acid  (endoplasmic reticulum)
   Genes: LIPA or CEL Closed in the default model.

137. MAR03664, EC 2.3.1.26
   (5Z,8Z,11Z,14Z,17Z)-eicosapentaenoyl-CoA + cholesterol => cholesterol-ester-5,8,11,14,17-eico + CoA  (endoplasmic reticulum)
   Genes: SOAT1 or SOAT2 Closed in the default model.

138. MAR03723, EC 3.1.1.13
   cholesterol-ester-5,8,11,14,17-eico + H2O => cholesterol + EPA + H+  (endoplasmic reticulum)
   Genes: LIPA or CEL Closed in the default model.

139. MAR03665, EC 2.3.1.26
   (7Z,10Z,13Z,16Z,19Z)-docosapentaenoyl-CoA + cholesterol => cholesterol-ester-7,10,13,16,19-docosa + CoA  (endoplasmic reticulum)
   Genes: SOAT1 or SOAT2 Closed in the default model.

140. MAR03724, EC 3.1.1.13
   cholesterol-ester-7,10,13,16,19-docosa + H2O => cholesterol + DPA + H+  (endoplasmic reticulum)
   Genes: LIPA or CEL Closed in the default model.

141. MAR03666, EC 2.3.1.26
   (9Z,12Z,15Z,18Z,21Z)-tetracosapentaenoyl-CoA + cholesterol => cholesterol-ester-9,12,15,18,21-tetra + CoA  (endoplasmic reticulum)
   Genes: SOAT1 or SOAT2 Closed in the default model.

142. MAR03725, EC 3.1.1.13
   cholesterol-ester-9,12,15,18,21-tetra + H2O => (9Z,12Z,15Z,18Z,21Z)-TPA + cholesterol + H+  (endoplasmic reticulum)
   Genes: LIPA or CEL Closed in the default model.

143. MAR03667, EC 2.3.1.26
   (6Z,9Z,12Z,15Z,18Z,21Z)-tetracosahexaenoyl-CoA + cholesterol => cholesterol-ester-6,9,12,15,18,21-tetra + CoA  (endoplasmic reticulum)
   Genes: SOAT1 or SOAT2 Closed in the default model.

144. MAR03726, EC 3.1.1.13
   cholesterol-ester-6,9,12,15,18,21-tetra + H2O => (6Z,9Z,12Z,15Z,18Z,21Z)-THA + cholesterol + H+  (endoplasmic reticulum)
   Genes: LIPA or CEL Closed in the default model.

145. MAR03668, EC 2.3.1.26
   (4Z,7Z,10Z,13Z,16Z,19Z)-docosahexaenoyl-CoA + cholesterol => cholesterol-ester-4,7,10,13,16,19-doco + CoA  (endoplasmic reticulum)
   Genes: SOAT1 or SOAT2 Closed in the default model.

146. MAR03727, EC 3.1.1.13
   cholesterol-ester-4,7,10,13,16,19-doco + H2O => cholesterol + DHA + H+  (endoplasmic reticulum)
   Genes: LIPA or CEL Closed in the default model.

147. MAR03669, EC 2.3.1.26
   (11Z,14Z,17Z)-eicosatrienoyl-CoA + cholesterol => cholesterol-ester-11,14,17-eico + CoA  (endoplasmic reticulum)
   Genes: SOAT1 or SOAT2 Closed in the default model.

148. MAR03728, EC 3.1.1.13
   cholesterol-ester-11,14,17-eico + H2O => (11Z,14Z,17Z)-eicosatrienoic acid + cholesterol + H+  (endoplasmic reticulum)
   Genes: LIPA or CEL Closed in the default model.

149. MAR03670, EC 2.3.1.26
   13,16,19-docosatrienoyl-CoA + cholesterol => cholesterol-ester-13,16,19-doco + CoA  (endoplasmic reticulum)
   Genes: SOAT1 or SOAT2 Closed in the default model.

150. MAR03729, EC 3.1.1.13
   cholesterol-ester-13,16,19-doco + H2O => 13,16,19-docosatrienoic acid + cholesterol + H+  (endoplasmic reticulum)
   Genes: LIPA or CEL Closed in the default model.

151. MAR03671, EC 2.3.1.26
   10,13,16,19-docosatetraenoyl-CoA + cholesterol => cholesterol-ester-10,13,16,19-docosa + CoA  (endoplasmic reticulum)
   Genes: SOAT1 or SOAT2 Closed in the default model.

152. MAR03672, EC 2.3.1.26
   12,15,18,21-tetracosatetraenoyl-CoA + cholesterol => cholesterol-ester-12,15,18,21-tetracosa + CoA  (endoplasmic reticulum)
   Genes: SOAT1 or SOAT2 Closed in the default model.

153. MAR03673, EC 2.3.1.26
   cholesterol + linoleoyl-CoA => cholesterol-ester-lin + CoA  (endoplasmic reticulum)
   Genes: SOAT1 or SOAT2
   Evidence: PMID 2760547, 7822296, 9242919 Closed in the default model.

154. MAR03732, EC 3.1.1.13
   cholesterol-ester-lin + H2O => cholesterol + H+ + linoleate  (endoplasmic reticulum)
   Genes: LIPA or CEL
   Evidence: PMID 11230747, 8112342 Closed in the default model.

155. MAR03674, EC 2.3.1.26
   cholesterol + gamma-linolenoyl-CoA => cholesterol-ester-gamma-lin + CoA  (endoplasmic reticulum)
   Genes: SOAT1 or SOAT2
   Evidence: PMID 2760547, 7822296, 9242919 Closed in the default model.

156. MAR03733, EC 3.1.1.13
   cholesterol-ester-gamma-lin + H2O => cholesterol + gamma-linolenate + H+  (endoplasmic reticulum)
   Genes: LIPA or CEL
   Evidence: PMID 11230747, 8112342 Closed in the default model.

157. MAR03675, EC 2.3.1.26
   cholesterol + dihomo-gamma-linolenoyl-CoA => cholesterol-ester-dihomo-gamma + CoA  (endoplasmic reticulum)
   Genes: SOAT1 or SOAT2 Closed in the default model.

158. MAR03734, EC 3.1.1.13
   cholesterol-ester-dihomo-gamma + H2O => cholesterol + dihomo-gamma-linolenate + H+  (endoplasmic reticulum)
   Genes: LIPA or CEL Closed in the default model.

159. MAR03676, EC 2.3.1.26
   arachidonyl-CoA + cholesterol => cholesterol-ester-arach + CoA  (endoplasmic reticulum)
   Genes: SOAT1 or SOAT2
   Evidence: PMID 2760547, 7822296, 9242919 Closed in the default model.

160. MAR03735, EC 3.1.1.13
   cholesterol-ester-arach + H2O => arachidonate + cholesterol + H+  (endoplasmic reticulum)
   Genes: LIPA or CEL
   Evidence: PMID 11230747, 8112342 Closed in the default model.

161. MAR03677, EC 2.3.1.26
   (7Z,10Z,13Z,16Z)-docosatetraenoyl-CoA + cholesterol => cholesterol-ester-7,10,13,16-docosa + CoA  (endoplasmic reticulum)
   Genes: SOAT1 or SOAT2 Closed in the default model.

162. MAR03736, EC 3.1.1.13
   cholesterol-ester-7,10,13,16-docosa + H2O => adrenic acid + cholesterol + H+  (endoplasmic reticulum)
   Genes: LIPA or CEL Closed in the default model.

163. MAR03678, EC 2.3.1.26
   (9Z,12Z,15Z,18Z)-tetracosatetraenoyl-CoA + cholesterol => cholesterol-ester-9,12,15,18-tetraco + CoA  (endoplasmic reticulum)
   Genes: SOAT1 or SOAT2 Closed in the default model.

164. MAR03737, EC 3.1.1.13
   cholesterol-ester-9,12,15,18-tetraco + H2O => (9Z,12Z,15Z,18Z)-TTA + cholesterol + H+  (endoplasmic reticulum)
   Genes: LIPA or CEL Closed in the default model.

165. MAR03679, EC 2.3.1.26
   (6Z,9Z,12Z,15Z,18Z)-tetracosapentaenoyl-CoA + cholesterol => cholesterol-ester-6,9,12,15,18-tetraco + CoA  (endoplasmic reticulum)
   Genes: SOAT1 or SOAT2 Closed in the default model.

166. MAR03738, EC 3.1.1.13
   cholesterol-ester-6,9,12,15,18-tetraco + H2O => (6Z,9Z,12Z,15Z,18Z)-TPA + cholesterol + H+  (endoplasmic reticulum)
   Genes: LIPA or CEL Closed in the default model.

167. MAR03680, EC 2.3.1.26
   (4Z,7Z,10Z,13Z,16Z)-docosapentaenoyl-CoA + cholesterol => cholesterol-ester-4,7,10,13,16-docosa + CoA  (endoplasmic reticulum)
   Genes: SOAT1 or SOAT2 Closed in the default model.

168. MAR03739, EC 3.1.1.13
   cholesterol-ester-4,7,10,13,16-docosa + H2O => (4Z,7Z,10Z,13Z,16Z)-DPA + cholesterol + H+  (endoplasmic reticulum)
   Genes: LIPA or CEL Closed in the default model.

169. MAR03681, EC 2.3.1.26
   (11Z,14Z)-eicosadienoyl-CoA + cholesterol => cholesterol-ester-11,14-eicosa + CoA  (endoplasmic reticulum)
   Genes: SOAT1 or SOAT2 Closed in the default model.

170. MAR03740, EC 3.1.1.13
   cholesterol-ester-11,14-eicosa + H2O => (11Z,14Z)-eicosadienoic acid + cholesterol + H+  (endoplasmic reticulum)
   Genes: LIPA or CEL Closed in the default model.

171. MAR03682, EC 2.3.1.26
   (13Z,16Z)-docosadienoyl-CoA + cholesterol => cholesterol-ester-13,16-docosa + CoA  (endoplasmic reticulum)
   Genes: SOAT1 or SOAT2 Closed in the default model.

172. MAR03741, EC 3.1.1.13
   cholesterol-ester-13,16-docosa + H2O => (13Z,16Z)-docosadienoic acid + cholesterol + H+  (endoplasmic reticulum)
   Genes: LIPA or CEL Closed in the default model.

173. MAR03683, EC 2.3.1.26
   10,13,16-docosatrienoyl-CoA + cholesterol => cholesterol-ester-10,13,16-docosa + CoA  (endoplasmic reticulum)
   Genes: SOAT1 or SOAT2 Closed in the default model.

Genes: LIPA, CEL, SOAT1, SOAT2